# Fatty acid biosynthesis - Acinetobacter baumannii TYTH-1
KEGG pathway abh00061
Organism: Acinetobacter baumannii TYTH-1 (Prokaryotes > Bacteria > other Gammaproteobacteria > Acinetobacter)
Projected from a reference pathway through KEGG orthologs, so not all of it need apply to this organism.
Class: Metabolism > Lipid metabolism

Fatty acid biosynthesis, elongation (module M00083, complete in this genome)
(1) Acetyl-[acyl-carrier protein] + Malonyl-[acyl-carrier protein] => Acetoacetyl-[acp]. Acetyl-[acyl-carrier protein] + Malonyl-[acyl-carrier protein] <=> Acetoacetyl-[acp] + CO2 + Acyl-carrier protein (R04355, EC 2.3.1.179, 2.3.1.41). Catalysed by 3-oxoacyl-[acyl-carrier-protein] synthase I: M3Q_1059, M3Q_318, M3Q_775; 3-oxoacyl-[acyl-carrier-protein] synthase II: M3Q_778.
(2) Acetoacetyl-[acp] <=> (3R)-3-Hydroxybutanoyl-[acyl-carrier protein]. (3R)-3-Hydroxybutanoyl-[acyl-carrier protein] + NADP+ <=> Acetoacetyl-[acp] + NADPH + H+ (R04533, EC 1.1.1.100). Catalysed by 3-oxoacyl-[acyl-carrier protein] reductase: M3Q_1022, M3Q_1805, M3Q_2318, M3Q_2504, M3Q_777.
(3) (3R)-3-Hydroxybutanoyl-[acyl-carrier protein] <=> But-2-enoyl-[acyl-carrier protein]. (3R)-3-Hydroxybutanoyl-[acyl-carrier protein] <=> But-2-enoyl-[acyl-carrier protein] + H2O (R04428, EC 4.2.1.59). Catalysed by 3-hydroxyacyl-[acyl-carrier-protein] dehydratase: M3Q_2435.
(4) But-2-enoyl-[acyl-carrier protein] <=> Butyryl-[acp]. Butyryl-[acp] + NAD+ <=> But-2-enoyl-[acyl-carrier protein] + NADH + H+ (R04429, EC 1.3.1.9). Catalysed by enoyl-[acyl-carrier protein] reductase I: M3Q_787. Alternatively: Butyryl-[acp] + NADP+ <=> But-2-enoyl-[acyl-carrier protein] + NADPH + H+ (R04430, EC 1.3.1.10). Catalysed by enoyl-[acyl-carrier protein] reductase I: M3Q_787.
(5) Butyryl-[acp] + Malonyl-[acyl-carrier protein] => 3-Oxohexanoyl-[acp]. Butyryl-[acp] + Malonyl-[acyl-carrier protein] <=> 3-Oxohexanoyl-[acp] + CO2 + Acyl-carrier protein (R04952, EC 2.3.1.179, 2.3.1.41). Catalysed by 3-oxoacyl-[acyl-carrier-protein] synthase I: M3Q_1059, M3Q_318, M3Q_775; 3-oxoacyl-[acyl-carrier-protein] synthase II: M3Q_778.
(6) 3-Oxohexanoyl-[acp] <=> (3R)-3-Hydroxyhexanoyl-[acyl-carrier protein]. (3R)-3-Hydroxyhexanoyl-[acyl-carrier protein] + NADP+ <=> 3-Oxohexanoyl-[acp] + NADPH + H+ (R04953, EC 1.1.1.100). Catalysed by 3-oxoacyl-[acyl-carrier protein] reductase: M3Q_1022, M3Q_1805, M3Q_2318, M3Q_2504, M3Q_777.
(7) (3R)-3-Hydroxyhexanoyl-[acyl-carrier protein] <=> trans-Hex-2-enoyl-[acp]. (3R)-3-Hydroxyhexanoyl-[acyl-carrier protein] <=> trans-Hex-2-enoyl-[acp] + H2O (R04954, EC 4.2.1.59). Catalysed by 3-hydroxyacyl-[acyl-carrier-protein] dehydratase: M3Q_2435.
(8) trans-Hex-2-enoyl-[acp] <=> Hexanoyl-[acp]. Hexanoyl-[acp] + NAD+ <=> trans-Hex-2-enoyl-[acp] + NADH + H+ (R04955, EC 1.3.1.9). Catalysed by enoyl-[acyl-carrier protein] reductase I: M3Q_787. Alternatively: Hexanoyl-[acp] + NADP+ <=> trans-Hex-2-enoyl-[acp] + NADPH + H+ (R04956, EC 1.3.1.10). Catalysed by enoyl-[acyl-carrier protein] reductase I: M3Q_787.
(9) Hexanoyl-[acp] + Malonyl-[acyl-carrier protein] => 3-Oxooctanoyl-[acp]. Hexanoyl-[acp] + Malonyl-[acyl-carrier protein] <=> 3-Oxooctanoyl-[acp] + CO2 + Acyl-carrier protein (R04957, EC 2.3.1.179, 2.3.1.41). Catalysed by 3-oxoacyl-[acyl-carrier-protein] synthase I: M3Q_1059, M3Q_318, M3Q_775; 3-oxoacyl-[acyl-carrier-protein] synthase II: M3Q_778.
(10) 3-Oxooctanoyl-[acp] <=> (3R)-3-Hydroxyoctanoyl-[acyl-carrier protein]. (3R)-3-Hydroxyoctanoyl-[acyl-carrier protein] + NADP+ <=> 3-Oxooctanoyl-[acp] + NADPH + H+ (R04536, EC 1.1.1.100). Catalysed by 3-oxoacyl-[acyl-carrier protein] reductase: M3Q_1022, M3Q_1805, M3Q_2318, M3Q_2504, M3Q_777.
(11) (3R)-3-Hydroxyoctanoyl-[acyl-carrier protein] <=> trans-Oct-2-enoyl-[acp]. (3R)-3-Hydroxyoctanoyl-[acyl-carrier protein] <=> trans-Oct-2-enoyl-[acp] + H2O (R04537, EC 4.2.1.59). Catalysed by 3-hydroxyacyl-[acyl-carrier-protein] dehydratase: M3Q_2435.
(12) trans-Oct-2-enoyl-[acp] <=> Octanoyl-[acp]. Octanoyl-[acp] + NAD+ <=> trans-Oct-2-enoyl-[acp] + NADH + H+ (R04958, EC 1.3.1.9). Catalysed by enoyl-[acyl-carrier protein] reductase I: M3Q_787. Alternatively: Octanoyl-[acp] + NADP+ <=> trans-Oct-2-enoyl-[acp] + NADPH + H+ (R04959, EC 1.3.1.10). Catalysed by enoyl-[acyl-carrier protein] reductase I: M3Q_787.
(13) Octanoyl-[acp] + Malonyl-[acyl-carrier protein] => 3-Oxodecanoyl-[acp]. Octanoyl-[acp] + Malonyl-[acyl-carrier protein] <=> 3-Oxodecanoyl-[acp] + CO2 + Acyl-carrier protein (R04960, EC 2.3.1.179, 2.3.1.41). Catalysed by 3-oxoacyl-[acyl-carrier-protein] synthase I: M3Q_1059, M3Q_318, M3Q_775; 3-oxoacyl-[acyl-carrier-protein] synthase II: M3Q_778.
(14) 3-Oxodecanoyl-[acp] <=> (3R)-3-Hydroxydecanoyl-[acyl-carrier protein]. (3R)-3-Hydroxydecanoyl-[acyl-carrier protein] + NADP+ <=> 3-Oxodecanoyl-[acp] + NADPH (R04534, EC 1.1.1.100). Catalysed by 3-oxoacyl-[acyl-carrier protein] reductase: M3Q_1022, M3Q_1805, M3Q_2318, M3Q_2504, M3Q_777.
(15) (3R)-3-Hydroxydecanoyl-[acyl-carrier protein] <=> trans-Dec-2-enoyl-[acp]. (3R)-3-Hydroxydecanoyl-[acyl-carrier protein] <=> trans-Dec-2-enoyl-[acp] + H2O (R04535, EC 4.2.1.59). Catalysed by 3-hydroxyacyl-[acyl-carrier-protein] dehydratase: M3Q_2435.
(16) trans-Dec-2-enoyl-[acp] <=> Decanoyl-[acp]. Decanoyl-[acp] + NAD+ <=> trans-Dec-2-enoyl-[acp] + NADH + H+ (R04961, EC 1.3.1.9). Catalysed by enoyl-[acyl-carrier protein] reductase I: M3Q_787. Alternatively: Decanoyl-[acp] + NADP+ <=> trans-Dec-2-enoyl-[acp] + NADPH + H+ (R04962, EC 1.3.1.10). Catalysed by enoyl-[acyl-carrier protein] reductase I: M3Q_787.
(17) Decanoyl-[acp] + Malonyl-[acyl-carrier protein] => 3-Oxododecanoyl-[acp]. Decanoyl-[acp] + Malonyl-[acyl-carrier protein] <=> 3-Oxododecanoyl-[acp] + CO2 + Acyl-carrier protein (R04963, EC 2.3.1.179, 2.3.1.41). Catalysed by 3-oxoacyl-[acyl-carrier-protein] synthase I: M3Q_1059, M3Q_318, M3Q_775; 3-oxoacyl-[acyl-carrier-protein] synthase II: M3Q_778.
(18) 3-Oxododecanoyl-[acp] <=> (3R)-3-Hydroxydodecanoyl-[acyl-carrier protein]. (3R)-3-Hydroxydodecanoyl-[acyl-carrier protein] + NADP+ <=> 3-Oxododecanoyl-[acp] + NADPH + H+ (R04964, EC 1.1.1.100). Catalysed by 3-oxoacyl-[acyl-carrier protein] reductase: M3Q_1022, M3Q_1805, M3Q_2318, M3Q_2504, M3Q_777.
(19) (3R)-3-Hydroxydodecanoyl-[acyl-carrier protein] <=> trans-Dodec-2-enoyl-[acp]. (3R)-3-Hydroxydodecanoyl-[acyl-carrier protein] <=> trans-Dodec-2-enoyl-[acp] + H2O (R04965, EC 4.2.1.59). Catalysed by 3-hydroxyacyl-[acyl-carrier-protein] dehydratase: M3Q_2435.
(20) trans-Dodec-2-enoyl-[acp] <=> Dodecanoyl-[acyl-carrier protein]. Dodecanoyl-[acyl-carrier protein] + NAD+ <=> trans-Dodec-2-enoyl-[acp] + NADH + H+ (R04724, EC 1.3.1.9). Catalysed by enoyl-[acyl-carrier protein] reductase I: M3Q_787. Alternatively: Dodecanoyl-[acyl-carrier protein] + NADP+ <=> trans-Dodec-2-enoyl-[acp] + NADPH + H+ (R04725, EC 1.3.1.10). Catalysed by enoyl-[acyl-carrier protein] reductase I: M3Q_787.
(21) Dodecanoyl-[acyl-carrier protein] + Malonyl-[acyl-carrier protein] => 3-Oxotetradecanoyl-[acp]. Dodecanoyl-[acyl-carrier protein] + Malonyl-[acyl-carrier protein] <=> 3-Oxotetradecanoyl-[acp] + CO2 + Acyl-carrier protein (R04726, EC 2.3.1.179, 2.3.1.41). Catalysed by 3-oxoacyl-[acyl-carrier-protein] synthase I: M3Q_1059, M3Q_318, M3Q_775; 3-oxoacyl-[acyl-carrier-protein] synthase II: M3Q_778.
(22) 3-Oxotetradecanoyl-[acp] <=> (3R)-3-Hydroxytetradecanoyl-[acyl-carrier protein]. (3R)-3-Hydroxytetradecanoyl-[acyl-carrier protein] + NADP+ <=> 3-Oxotetradecanoyl-[acp] + NADPH + H+ (R04566, EC 1.1.1.100). Catalysed by 3-oxoacyl-[acyl-carrier protein] reductase: M3Q_1022, M3Q_1805, M3Q_2318, M3Q_2504, M3Q_777.
(23) (3R)-3-Hydroxytetradecanoyl-[acyl-carrier protein] <=> trans-Tetradec-2-enoyl-[acp]. (3R)-3-Hydroxytetradecanoyl-[acyl-carrier protein] <=> trans-Tetradec-2-enoyl-[acp] + H2O (R04568, EC 4.2.1.59). Catalysed by 3-hydroxyacyl-[acyl-carrier-protein] dehydratase: M3Q_2435.
(24) trans-Tetradec-2-enoyl-[acp] <=> Tetradecanoyl-[acp]. Tetradecanoyl-[acp] + NAD+ <=> trans-Tetradec-2-enoyl-[acp] + NADH + H+ (R04966, EC 1.3.1.9). Catalysed by enoyl-[acyl-carrier protein] reductase I: M3Q_787. Alternatively: Tetradecanoyl-[acp] + NADP+ <=> trans-Tetradec-2-enoyl-[acp] + NADPH + H+ (R04967, EC 1.3.1.10). Catalysed by enoyl-[acyl-carrier protein] reductase I: M3Q_787.
(25) Tetradecanoyl-[acp] + Malonyl-[acyl-carrier protein] => 3-Oxohexadecanoyl-[acp]. Tetradecanoyl-[acp] + Malonyl-[acyl-carrier protein] <=> 3-Oxohexadecanoyl-[acp] + CO2 + Acyl-carrier protein (R04968, EC 2.3.1.179, 2.3.1.41). Catalysed by 3-oxoacyl-[acyl-carrier-protein] synthase I: M3Q_1059, M3Q_318, M3Q_775; 3-oxoacyl-[acyl-carrier-protein] synthase II: M3Q_778.
(26) 3-Oxohexadecanoyl-[acp] <=> (3R)-3-Hydroxypalmitoyl-[acyl-carrier protein]. (3R)-3-Hydroxypalmitoyl-[acyl-carrier protein] + NADP+ <=> 3-Oxohexadecanoyl-[acp] + NADPH + H+ (R04543, EC 1.1.1.100). Catalysed by 3-oxoacyl-[acyl-carrier protein] reductase: M3Q_1022, M3Q_1805, M3Q_2318, M3Q_2504, M3Q_777.
(27) (3R)-3-Hydroxypalmitoyl-[acyl-carrier protein] <=> trans-Hexadec-2-enoyl-[acp]. (3R)-3-Hydroxypalmitoyl-[acyl-carrier protein] <=> trans-Hexadec-2-enoyl-[acp] + H2O (R04544, EC 4.2.1.59). Catalysed by 3-hydroxyacyl-[acyl-carrier-protein] dehydratase: M3Q_2435.
(28) trans-Hexadec-2-enoyl-[acp] <=> Hexadecanoyl-[acp]. Hexadecanoyl-[acp] + NAD+ <=> trans-Hexadec-2-enoyl-[acp] + NADH + H+ (R04969, EC 1.3.1.9). Catalysed by enoyl-[acyl-carrier protein] reductase I: M3Q_787. Alternatively: Hexadecanoyl-[acp] + NADP+ <=> trans-Hexadec-2-enoyl-[acp] + NADPH + H+ (R04970, EC 1.3.1.10). Catalysed by enoyl-[acyl-carrier protein] reductase I: M3Q_787.

Fatty acid biosynthesis, initiation (module M00082, partly present)
(1) Acetyl-CoA <=> Malonyl-CoA. ATP + Acetyl-CoA + HCO3- <=> ADP + Orthophosphate + Malonyl-CoA (R00742, EC 6.4.1.2). Catalysed by acetyl-CoA carboxylase, biotin carboxylase subunit: M3Q_2483; acetyl-CoA carboxylase carboxyl transferase subunit alpha: M3Q_856; acetyl-CoA carboxylase carboxyl transferase subunit beta: M3Q_3354; acetyl-CoA carboxylase biotin carboxyl carrier protein: M3Q_2482; acetyl-CoA/propionyl-CoA/long-chain acyl-CoA carboxylase, biotin carboxylase, biotin carboxyl carrier protein: M3Q_1642.
(2) Malonyl-CoA => Malonyl-[acyl-carrier protein]. Malonyl-CoA + Acyl-carrier protein <=> CoA + Malonyl-[acyl-carrier protein] (R01626, EC 2.3.1.39). Catalysed by [acyl-carrier-protein] S-malonyltransferase: M3Q_1021.
(3) From the substrate of step 1: Acetyl-CoA => Acetyl-[acyl-carrier protein]. Reaction R01624. No gene is listed for this step.
(4) Acetyl-[acyl-carrier protein] + Malonyl-[acyl-carrier protein] => Acetoacetyl-[acp]. Reaction R04355 (M3Q_1059, M3Q_318, M3Q_775, M3Q_778), as in step 1 of module M00083.

Further reactions
Hexadecanoic acid => Palmitoyl-CoA. ATP + Hexadecanoic acid + CoA <=> AMP + Palmitoyl-CoA + Diphosphate (R01280, EC 6.2.1.3). Catalysed by long-chain-fatty-acid---CoA ligase: M3Q_431.
Acyl-[acyl-carrier protein] + Malonyl-[acyl-carrier protein] => 3-Oxoacyl-[acyl-carrier protein]. Acyl-[acyl-carrier protein] + Malonyl-[acyl-carrier protein] <=> 3-Oxoacyl-[acyl-carrier protein] + CO2 + Acyl-carrier protein (R02768, EC 2.3.1.179, 2.3.1.41). Catalysed by 3-oxoacyl-[acyl-carrier-protein] synthase I: M3Q_1059, M3Q_318, M3Q_775; 3-oxoacyl-[acyl-carrier-protein] synthase II: M3Q_778.
3-Oxoacyl-[acyl-carrier protein] <=> (3R)-3-Hydroxyacyl-[acyl-carrier protein]. (3R)-3-Hydroxyacyl-[acyl-carrier protein] + NADP+ <=> 3-Oxoacyl-[acyl-carrier protein] + NADPH + H+ (R02767, EC 1.1.1.100). Catalysed by 3-oxoacyl-[acyl-carrier protein] reductase: M3Q_1022, M3Q_1805, M3Q_2318, M3Q_2504, M3Q_777.
(3R)-3-Hydroxyacyl-[acyl-carrier protein] <=> trans-2,3-Dehydroacyl-[acyl-carrier protein]. (3R)-3-Hydroxyacyl-[acyl-carrier protein] <=> trans-2,3-Dehydroacyl-[acyl-carrier protein] + H2O (R10208, EC 4.2.1.59). Catalysed by 3-hydroxyacyl-[acyl-carrier-protein] dehydratase: M3Q_2435.
trans-2,3-Dehydroacyl-[acyl-carrier protein] <=> Acyl-[acyl-carrier protein]. Acyl-[acyl-carrier protein] + NAD+ <=> trans-2,3-Dehydroacyl-[acyl-carrier protein] + NADH + H+ (R01403, EC 1.3.1.9). Catalysed by enoyl-[acyl-carrier protein] reductase I: M3Q_787.
trans-2,3-Dehydroacyl-[acyl-carrier protein] <=> Acyl-[acyl-carrier protein]. Acyl-[acyl-carrier protein] + NADP+ <=> trans-2,3-Dehydroacyl-[acyl-carrier protein] + NADPH + H+ (R01404, EC 1.3.1.10). Catalysed by enoyl-[acyl-carrier protein] reductase I: M3Q_787.
Hexadecanoyl-[acp] + Malonyl-[acyl-carrier protein] => 3-Oxostearoyl-[acp]. Hexadecanoyl-[acp] + Malonyl-[acyl-carrier protein] <=> 3-Oxostearoyl-[acp] + Acyl-carrier protein + CO2 (R07762, EC 2.3.1.179, 2.3.1.41). Catalysed by 3-oxoacyl-[acyl-carrier-protein] synthase I: M3Q_1059, M3Q_318, M3Q_775; 3-oxoacyl-[acyl-carrier-protein] synthase II: M3Q_778.
3-Oxostearoyl-[acp] <=> (3R)-3-Hydroxyoctadecanoyl-[acyl-carrier protein]. 3-Oxostearoyl-[acp] + NADPH + H+ <=> (3R)-3-Hydroxyoctadecanoyl-[acyl-carrier protein] + NADP+ (R07763, EC 1.1.1.100). Catalysed by 3-oxoacyl-[acyl-carrier protein] reductase: M3Q_1022, M3Q_1805, M3Q_2318, M3Q_2504, M3Q_777.
(3R)-3-Hydroxyoctadecanoyl-[acyl-carrier protein] <=> (2E)-Octadecenoyl-[acp]. (3R)-3-Hydroxyoctadecanoyl-[acyl-carrier protein] <=> (2E)-Octadecenoyl-[acp] + H2O (R07764, EC 2.3.1.-, 4.2.1.-). Catalysed by 3-hydroxyacyl-[acyl-carrier-protein] dehydratase: M3Q_2435.
(2E)-Octadecenoyl-[acp] <=> Octadecanoyl-[acyl-carrier protein]. (2E)-Octadecenoyl-[acp] + NADH + H+ <=> Octadecanoyl-[acyl-carrier protein] + NAD+ (R07765, EC 1.3.1.9). Catalysed by enoyl-[acyl-carrier protein] reductase I: M3Q_787.
Long-chain fatty acid => Long-chain acyl-CoA. ATP + Long-chain fatty acid + CoA <=> AMP + Diphosphate + Long-chain acyl-CoA (R00390, EC 6.2.1.3). Catalysed by long-chain-fatty-acid---CoA ligase: M3Q_431.

Other genes on the map
M3Q_1023: acyl carrier protein (ACP) [K02078]
M3Q_763: acyl carrier protein [K02078]
M3Q_764: acyl carrier protein [K02078]

Modules complete in this genome
beta-Oxidation, acyl-CoA synthesis (M00086)
Fatty acid biosynthesis, elongation (M00083)
